Phosphatidylcholine Biosynthesis PC(22:5(7Z,10Z,13Z,16Z,19Z)/18:1(11Z)) (SMP0150435)

Organism: Bos taurus
Category: Metabolite Pathway / Metabolic
Propagated by homology from SMP0014946

Description
Phosphatidylcholines (PC) are a class of phospholipids that incorporate a phosphocholine headgroup into a diacylglycerol backbone. They are the most abundant phospholipid in eukaryotic cell membranes and has both structural and signalling roles. In eukaryotes, there exist two phosphatidylcholine biosynthesis pathways: the Kennedy pathway and the methylation pathway. The Kennedy pathway begins with the direct phosphorylation of free choline into phosphocholine followed by conversion into CDP-choline and subsequently phosphatidylcholine. It is the major synthesis route in animals. The methylation pathway involves the 3 successive methylations of phosphatidylethanolamine to form phosphatidylcholine. The first reaction of the Kennedy pathway involves the cytosol-localized enzyme choline/ethanolamine kinase catalyzing the conversion of choline into phosphocholine. Second, choline-phosphate cytidylyltransferase, localized to the endoplasmic reticulum membrane, catalyzes the conversion of phosphocholine to CDP-choline. Last, choline/ethanolaminephosphotransferase catalyzes phosphatidylcholine biosynthesis from CDP-choline. It requires either magnesium or manganese ions as cofactors. A parallel Kennedy pathway forms phosphatidylethanolamine from ethanolamine - the only difference being a different enzyme, ethanolamine-phosphate cytidylyltransferase, catalyzing the second step. Phosphatidylethanolamine is also synthesized from phosphatidylserine in the mitochondrial membrane by phosphatidylserine decarboxylase. Phosphatidylethanolamine funnels into the methylation pathway in which phosphatidylethanolamine N-methyltransferase (PEMT) then catalyzes three sequential N-methylation steps to convert phosphatidylethanolamine to phosphatidylcholine. PEMT uses S-adenosyl-L-methionine as a methyl donor.

Reactions among these elements
1. Ethanolamine + Adenosine triphosphate => O-Phosphoethanolamine + Adenosine diphosphate + Hydrogen Ion; catalysed by Choline/ethanolamine kinase
2. Cytidine triphosphate + O-Phosphoethanolamine => Pyrophosphate + CDP-ethanolamine; catalysed by Ethanolamine-phosphate cytidylyltransferase (PCYT2)
3. CDP-ethanolamine + DG(22:5(7Z,10Z,13Z,16Z,19Z)/18:1(11Z)/0:0) => Cytidine monophosphate + PE(22:5(7Z,10Z,13Z,16Z,19Z)/18:1(11Z)); catalysed by Choline/ethanolaminephosphotransferase
4. S-Adenosylmethionine + PE(22:5(7Z,10Z,13Z,16Z,19Z)/18:1(11Z)) => S-Adenosylhomocysteine + PE-NMe(22:5(7Z,10Z,13Z,16Z,19Z)/18:1(11Z)); catalysed by Phosphatidylethanolamine N-methyltransferase
5. PE-NMe(22:5(7Z,10Z,13Z,16Z,19Z)/18:1(11Z)) + S-Adenosylmethionine => PE-NMe2(22:5(7Z,10Z,13Z,16Z,19Z)/18:1(11Z)) + S-Adenosylhomocysteine; catalysed by Phosphatidylethanolamine N-methyltransferase
6. S-Adenosylmethionine + PE-NMe2(22:5(7Z,10Z,13Z,16Z,19Z)/18:1(11Z)) => S-Adenosylhomocysteine + PC(22:5(7Z,10Z,13Z,16Z,19Z)/18:1(11Z)); catalysed by Phosphatidylethanolamine N-methyltransferase
7. Choline + Adenosine triphosphate => Phosphorylcholine + Adenosine diphosphate; catalysed by Choline/ethanolamine kinase
8. Phosphorylcholine + Cytidine triphosphate + Hydrogen Ion => CDP-Choline + Pyrophosphate; catalysed by Choline-phosphate cytidylyltransferase (PCYT2)
9. CDP-Choline + DG(22:5(7Z,10Z,13Z,16Z,19Z)/18:1(11Z)/0:0) => Cytidine monophosphate + Hydrogen Ion + PC(22:5(7Z,10Z,13Z,16Z,19Z)/18:1(11Z)); catalysed by Choline/ethanolaminephosphotransferase
10. Phosphorylcholine => CDP-Choline; catalysed by Choline-phosphate cytidylyltransferase A (PCYT2)
11. PS(22:5(7Z,10Z,13Z,16Z,19Z)/18:1(11Z)) => PE(22:5(7Z,10Z,13Z,16Z,19Z)/18:1(11Z)) + Carbon dioxide; catalysed by Phosphatidylserine decarboxylase

Proteins
Ethanolamine-phosphate cytidylyltransferase (PCYT2, Q5EA75); Phosphatidylethanolamine N-methyltransferase (PEMT, Q7YRH6); Choline-phosphate cytidylyltransferase; Choline/ethanolamine kinase; Choline/EthanolaminePhosphoTransferase

Genes in the diagram
CHKA, CHPT1, PISD

Metabolites
Adenosine diphosphate; Adenosine triphosphate; Carbon dioxide; CDP-Choline; CDP-ethanolamine; Choline; Cytidine monophosphate; Cytidine triphosphate; DG(22:5(7Z,10Z,13Z,16Z,19Z)/18:1(11Z)/0:0); Ethanolamine; Hydrogen Ion; O-Phosphoethanolamine; PC(22:5(7Z,10Z,13Z,16Z,19Z)/18:1(11Z)); PE(22:5(7Z,10Z,13Z,16Z,19Z)/18:1(11Z)); PE-NMe(22:5(7Z,10Z,13Z,16Z,19Z)/18:1(11Z)); PE-NMe2(22:5(7Z,10Z,13Z,16Z,19Z)/18:1(11Z)); Phosphorylcholine; PS(22:5(7Z,10Z,13Z,16Z,19Z)/18:1(11Z)); Pyrophosphate; S-Adenosylhomocysteine; S-Adenosylmethionine

References
PMID 16305752, PMID 19393038, PMID 6859873